Path2Models BMID000000141036: Fructose and mannose metabolism
Organism: Nocardia cyriacigeorgica (strain GUH-2)
13 reactions and 12 genes.
The model assigns no subsystems; reactions are grouped by the KEGG pathway of their KEGG reaction, so a group may be only a fragment of its pathway. Arrows are two-way because the pipeline did not curate directions.

1. D-fructose-1,6-bisphosphate D-glyceraldehyde-3-phosphate-lyase (glycerone-phosphate-forming), EC 4.1.2.13
   D-fructofuranose 1,6-bisphosphate(4-) ⇌ D-glyceraldehyde 3-phosphate + glycerone phosphate  (intracellular)
   Genes: NOCYR_5230

2. D-glyceraldehyde-3-phosphate aldose-ketose-isomerase, EC 5.3.1.1
   glycerone phosphate ⇌ D-glyceraldehyde 3-phosphate  (intracellular)
   Genes: NOCYR_3475

3. D-Fructose 1-phosphate D-glyceraldehyde-3-phosphate-lyase, EC 4.1.2.13
   D-glyceraldehyde + glycerone phosphate ⇌ D-fructofuranose 1-phosphate(2-)  (intracellular)
   Genes: NOCYR_5230

4. Protein-N(pai)-phosphohistidine:sugar N(pai)-phosphotransferase, EC 2.7.1.69
   2 H(+) + Protein histidine + D-fructofuranose 1-phosphate(2-) ⇌ beta-D-fructofuranose + Protein N(pi)-phospho-L-histidine  (intracellular)
   Genes: NOCYR_2207

5. ATP:D-fructose 1-phosphotransferase, EC 2.7.1.3
   H(+) + ADP + D-fructofuranose 1-phosphate(2-) ⇌ beta-D-fructofuranose + ATP  (intracellular)
   Genes: NOCYR_2207

6. ATP:D-fructose-1-phosphate 6-phosphotransferase, EC 2.7.1.56
   H(+) + D-fructofuranose 1,6-bisphosphate(4-) + ADP ⇌ ATP + D-fructofuranose 1-phosphate(2-)  (intracellular)
   Genes: NOCYR_2208

7. ATP:D-fructose-6-phosphate 1-phosphotransferase, EC 2.7.1.11
   H(+) + D-fructofuranose 1,6-bisphosphate(4-) + ADP ⇌ ATP + beta-D-fructofuranose 6-phosphate(2-)  (intracellular)
   Genes: NOCYR_2918 or NOCYR_3974 or NOCYR_3240 or NOCYR_4563

8. D-Fructose-1,6-bisphosphate 1-phosphohydrolase, EC 3.1.3.11
   H2O + D-fructofuranose 1,6-bisphosphate(4-) ⇌ beta-D-fructofuranose 6-phosphate(2-) + phosphate  (intracellular)
   Genes: NOCYR_3240 or NOCYR_4563 or NOCYR_2918 or NOCYR_3974

9. D-mannose-6-phosphate aldose-ketose-isomerase, EC 5.3.1.8
   beta-D-fructofuranose 6-phosphate(2-) ⇌ D-mannopyranose 6-phosphate(2-)  (intracellular)
   Genes: NOCYR_4351

10. D-mannose 6-phosphate 1,6-phosphomutase, EC 5.4.2.8
   alpha-D-mannose 1-phosphate(2-) ⇌ D-mannopyranose 6-phosphate(2-)  (intracellular)
   Genes: NOCYR_1025 or NOCYR_4349

11. diphosphate:D-fructose-6-phosphate 1-phosphotransferase, EC 2.7.1.90
   H(+) + D-fructofuranose 1,6-bisphosphate(4-) + phosphate ⇌ diphosphate(3-) + beta-D-fructofuranose 6-phosphate(2-)  (intracellular)
   Genes: NOCYR_2918 or NOCYR_3240 or NOCYR_3974 or NOCYR_4563

12. GTP:alpha-D-mannose-1-phosphate guanylyltransferase, EC 2.7.7.13
   H(+) + GTP + alpha-D-mannose 1-phosphate(2-) ⇌ diphosphate(3-) + GDP-alpha-D-mannose  (intracellular)
   Genes: NOCYR_4355

13. GDP:D-mannose-1-phosphate guanylyltransferase, EC 2.7.7.22
   H(+) + GDP-alpha-D-mannose + phosphate ⇌ H(+) + GDP(2-) + alpha-D-mannose 1-phosphate(2-)  (intracellular)
   Genes: NOCYR_4355